Generated by homology with MetaCyc database (JunGeng/Microbiota-D3): L-arginine biosynthesis IV (archaebacteria)
Organism: Blautia obeum ATCC 29174
5 reactions and 6 genes.

- C-terminal-gamma-(5-phospho-L-glutamyl )-L-glutamate group + NADPH + H+ → C-terminal-gamma-(L-glutamyl 5-semialdehyde)-L-glutamyl group + NADP+ + phosphate in the system. [LysW]-L-glutamate 5-phosphate reductase (EC 1.2.1.38), encoded by argC [WP_044925466.1].
- 2 ATP + L-glutamine + hydrogencarbonate + H2O → 2 ADP + carbamoyl phosphate + L-glutamate + 2 H+ + phosphate in the system. carbamoyl phosphate synthase;carbamoyl-phosphate synthetase;carbamoyl phosphate synthetase;glutamine-dependent carbamoyl-phosphate synthase;carbamoyl-phosphate synthase (glutamine-hydrolysing) (EC 6.3.5.5), encoded by carB [WP_005422124.1] or NQ503_RS03575 [WP_005422125.1].
- carbamoyl phosphate + L-ornithine ⇌ L-citrulline + H+ + phosphate in the system. L-ornithine carbamoyltransferase;ornithine carbamoyltransferase, catabolic (EC 2.1.3.3), encoded by argF [WP_005421529.1].
- ATP + L-aspartate + L-citrulline → AMP + L-arginino-succinate + diphosphate + H+ in the system. arginosuccinate synthetase;argininosuccinate synthase (EC 6.3.4.5), encoded by NQ503_RS03185 [WP_005424322.1].
- L-arginino-succinate ⇌ L-arginine + fumarate in the system. argininosuccinate lyase;argininosuccinase (EC 4.3.2.1), encoded by argH [WP_044924829.1].